Pathway: Degradation of aromatic compounds - Thalassospira sp. GO-4
KEGG pathway thgo01220
Organism: Thalassospira sp. GO-4 (Prokaryotes > Bacteria > Alphaproteobacteria > Thalassospira)
Projected from a reference pathway through KEGG orthologs, so not all of it need apply to this organism.
Class: Pathway map

Phthalate degradation, phthalate => protocatechuate (module M00623, complete in this genome):
(1) Phthalate => cis-4,5-Dihydroxycyclohexa-1(6),2-diene-1,2-dicarboxylate. Phthalate + Oxygen + NADH + H+ <=> cis-4,5-Dihydroxycyclohexa-1(6),2-diene-1,2-dicarboxylate + NAD+ (R03630, EC 1.14.12.7). Catalysed by phthalate 4,5-dioxygenase: M9H61_18410; phthalate 4,5-dioxygenase reductase component: M9H61_18405.
(2) cis-4,5-Dihydroxycyclohexa-1(6),2-diene-1,2-dicarboxylate => 4,5-Dihydroxyphthalate. cis-4,5-Dihydroxycyclohexa-1(6),2-diene-1,2-dicarboxylate + NAD+ <=> 4,5-Dihydroxyphthalate + NADH + H+ (R05275, EC 1.3.1.64). Catalysed by phthalate 4,5-cis-dihydrodiol dehydrogenase: M9H61_18400.
(3) 4,5-Dihydroxyphthalate => 3,4-Dihydroxybenzoate. 4,5-Dihydroxyphthalate <=> 3,4-Dihydroxybenzoate + CO2 (R01635, EC 4.1.1.55). Catalysed by 4,5-dihydroxyphthalate decarboxylase: M9H61_18395.

Further reactions:
* 5-Carboxymethyl-2-hydroxymuconate <=> 5-Carboxy-2-oxohept-3-enedioate (R04379, EC 5.3.3.10). Catalysed by 5-carboxymethyl-2-hydroxymuconate isomerase: M9H61_12815.
* 2-Oxo-2,3-dihydrofuran-5-acetate => 3-Oxoadipate. 2-Oxo-2,3-dihydrofuran-5-acetate + H2O <=> 3-Oxoadipate (R02991, EC 3.1.1.24). Catalysed by 3-oxoadipate enol-lactonase: pcaD (M9H61_05480).
* 3,4-Dihydroxybenzoate => 3-Carboxy-cis,cis-muconate. 3,4-Dihydroxybenzoate + Oxygen <=> 3-Carboxy-cis,cis-muconate (R01631, EC 1.13.11.3). Catalysed by protocatechuate 3,4-dioxygenase, alpha subunit: pcaG (M9H61_05465), pcaG (M9H61_11950); protocatechuate 3,4-dioxygenase, beta subunit: pcaH (M9H61_05470), pcaH (M9H61_11955).
* 3-Carboxy-cis,cis-muconate => 2-Carboxy-2,5-dihydro-5-oxofuran-2-acetate. 2-Carboxy-2,5-dihydro-5-oxofuran-2-acetate <=> 3-Carboxy-cis,cis-muconate (R03307, EC 5.5.1.2). Catalysed by 3-carboxy-cis,cis-muconate cycloisomerase: M9H61_05445, M9H61_15315.
* 2-Carboxy-2,5-dihydro-5-oxofuran-2-acetate => 2-Oxo-2,3-dihydrofuran-5-acetate. 2-Carboxy-2,5-dihydro-5-oxofuran-2-acetate <=> 2-Oxo-2,3-dihydrofuran-5-acetate + CO2 (R03470, EC 4.1.1.44). Catalysed by 4-carboxymuconolactone decarboxylase: pcaC (M9H61_05475), M9H61_06145.
* 4-Hydroxybenzoate => 3,4-Dihydroxybenzoate. 4-Hydroxybenzoate + Oxygen + NADPH + H+ <=> 3,4-Dihydroxybenzoate + NADP+ + H2O (R01298, EC 1.14.13.2). Catalysed by p-hydroxybenzoate 3-monooxygenase: pobA (M9H61_05615).
* Phenol => 4-Hydroxybenzoate. 4-Hydroxybenzoate <=> Phenol + CO2 (R01238, EC 4.1.1.61). Catalysed by flavin prenyltransferase: M9H61_20165.
* epsilon-Caprolactone => 6-Hydroxyhexanoic acid. epsilon-Caprolactone + H2O <=> 6-Hydroxyhexanoic acid (R03751, EC 3.1.1.17). Catalysed by gluconolactonase: M9H61_18490.
* 2-Chloromaleylacetate => 2-Maleylacetate. 2-Chloromaleylacetate + NADH <=> 2-Maleylacetate + NAD+ + Cl- (R05355, EC 1.3.1.32). Catalysed by maleylacetate reductase: M9H61_10670.
* 1-Hydroxymethylnaphthalene => 1-Naphthaldehyde. 1-Hydroxymethylnaphthalene + NAD+ <=> 1-Naphthaldehyde + NADH + H+ (R06917, EC 1.1.1.1). Catalysed by S-(hydroxymethyl)glutathione dehydrogenase / alcohol dehydrogenase: M9H61_16085; alcohol dehydrogenase, propanol-preferring: adhP (M9H61_06330), M9H61_17950.
* (2-Naphthyl)methanol => 2-Naphthaldehyde. (2-Naphthyl)methanol + NAD+ <=> 2-Naphthaldehyde + NADH + H+ (R06927, EC 1.1.1.1). Catalysed by S-(hydroxymethyl)glutathione dehydrogenase / alcohol dehydrogenase: M9H61_16085; alcohol dehydrogenase, propanol-preferring: adhP, M9H61_17950.
* 2-Bromomaleylacetate => 2-Maleylacetate. 2-Bromomaleylacetate + NADH + H+ <=> 2-Maleylacetate + NAD+ + Bromide (R07781, EC 1.3.1.32). Catalysed by maleylacetate reductase: M9H61_10670.

Modules complete in this genome:
* Phthalate degradation, phthalate => protocatechuate (M00623)
